One subsystem of SRR9220159.asm1 (Gibbons-Lab/2021_microbiome_course_data), a genome-scale metabolic model of an organism or community that the file does not name: 3 reactions and 2 genes.
The model file names no subsystems; reactions are grouped by the subsystem or pathway that their identifiers have in BiGG, VMH, KEGG or MetaCyc, so a group may be only a fragment of its pathway.

- L-Aspartate + NAD+ → 2 H+ + Iminoaspartate + NADH in the cytosol. L-aspartate oxidase (EC 1.4.1.21), encoded by k141_126_26.
- L-Aspartate + NADP+ → 2 H+ + Iminoaspartate + NADPH in the cytosol. L-aspartate oxidase (EC 1.4.1.21), encoded by k141_126_26.
- H+ + Nicotinate + 5-Phospho-alpha-D-ribose 1-diphosphate ⇌ Nicotinate D-ribonucleotide + Diphosphate in the cytosol. NAPRTase (rev) (EC 2.4.2.11), encoded by k141_41_38.

Subsystem: Nicotinate and nicotinamide metabolism